Lysine metabolism in Streptococcus agalactiae CCUG 37739
Subsystem of AGORA2 Streptococcus agalactiae CCUG 37739, a genome-scale metabolic model of Streptococcus agalactiae CCUG 37739, version 2.01. It holds 6 reactions and 5 genes.

reaction | equation | compartment | EC | gene rule | PMID
Lysine biosynthesis AAA pathway 2/AcetylCoA to Lysine | N2-Acetyl-L-aminoadipyl-delta-phosphate + NADPH => N2-Acetyl-L-aminoadipate semialdehyde + NADP+ + phosphate | cytosol | - | SAG0062_RS114135 or WP_000542452.1 | -
N2-(D-1-carboxylethyl)-L-lysine:NADP+ oxidoreductase (L-lysine-forming) | H2O + Lysopine + NADP+ <=> H+ + L-lysine + NADPH + Pyruvate | cytosol | - | proC or SAG0062_RS116980 | -
lysine decarboxylase | H+ + L-lysine => 1,5-Diaminopentane + CO2 | cytosol | 4.1.1.18 | WP_000590468.1 | -
dihydrodipicolinate synthase | L-Aspartate 4-semialdehyde + Pyruvate => 2,3-Dihydrodipicolinate + 2 H2O + H+ | cytosol | 4.3.3.7 | - | -
dihydrodipicolinate reductase (NADPH) | 2,3-Dihydrodipicolinate + H+ + NADPH => NADP+ + 2,3,4,5-Tetrahydrodipicolinate | cytosol | 1.3.1.26 | - | -
2,3,4,5-Tetrahydrodipicolinate conversion to L-2-Amino-6-oxopimelate (spontaneous) | H2O + H+ + 2,3,4,5-Tetrahydrodipicolinate => L-2-Amino-6-oxopimelate | cytosol | - | - | -